GCF_001422545 (apachecolab/GEM-Generation-Pipeline): NAD Metabolism
Organism: an organism or community that the file does not name
5 reactions and 3 genes.
The model file names no subsystems; reactions are grouped by the subsystem or pathway that their identifiers have in BiGG, VMH, KEGG or MetaCyc, so a group may be only a fragment of its pathway.

- ATP + Deamino-NAD+ + L-Glutamine + H2O => AMP + L-Glutamate + H+ + NAD+ + Diphosphate in the cytosol. Nicotinate-mononucleotide adenylyltransferase (EC 6.3.5.1), encoded by WP_056850979.1.
- H2O + NMN => Phosphate + N Ribosylnicotinamide in the cytosol. Nicotinamide ribonucleotide phosphohydrolase (EC 3.1.3.-, 3.1.3.5), encoded by WP_056848607.1.
- Phosphate + N Ribosylnicotinamide <=> H+ + Nicotinamide + Alpha-D-Ribose 1-phosphate in the cytosol. Purine nucleoside phosphorylase (EC 2.4.2.1), encoded by WP_056848582.1.
- H+ + Nicotinate + Alpha-D-Ribose 1-phosphate => Nicotinate D-ribonucleoside + Phosphate in the cytosol. Nucleotide phosphatase (EC 2.4.2.1), encoded by WP_056848582.1.
- H2O + Nicotinate D-ribonucleotide => Nicotinate D-ribonucleoside + Phosphate in the cytosol. 5'-nucleotidase (EC 3.1.3.-, 3.1.3.5), encoded by WP_056848607.1.

Genes: WP_056850979.1, WP_056848607.1, WP_056848582.1